A KEGG organism pathway
Organism: Variovorax paradoxus EPS (Prokaryotes > Bacteria > Betaproteobacteria > Variovorax)
Projected from a reference pathway through KEGG orthologs, so not all of it need apply to this organism.

## Reactions
Trinitrotoluene => 4-Hydroxylamino-2,6-dinitrotoluene. Trinitrotoluene + 2 NADPH + 2 H+ <=> 4-Hydroxylamino-2,6-dinitrotoluene + 2 NADP+ + H2O (R08014, EC 1.-.-.-). Catalysed by N-ethylmaleimide reductase: Varpa_0044.
Trinitrotoluene => 4-Hydroxylamino-2,6-dinitrotoluene. Trinitrotoluene + 2 NADH + 2 H+ <=> 4-Hydroxylamino-2,6-dinitrotoluene + 2 NAD+ + H2O (R08017, EC 1.-.-.-). Catalysed by N-ethylmaleimide reductase: Varpa_0044.
Trinitrotoluene => 2-Hydroxylamino-4,6-dinitrotoluene. Trinitrotoluene + 2 NADH + 2 H+ <=> 2-Hydroxylamino-4,6-dinitrotoluene + 2 NAD+ + H2O (R08042, EC 1.-.-.-). Catalysed by N-ethylmaleimide reductase: Varpa_0044.
2,4-Dinitrotoluene => 4-Methyl-5-nitrocatechol. 2,4-Dinitrotoluene + NADH + Oxygen + H+ <=> 4-Methyl-5-nitrocatechol + NAD+ + Nitrite (R09233, EC 1.14.12.24). Catalysed by naphthalene 1,2-dioxygenase ferredoxin component: Varpa_2937; naphthalene 1,2-dioxygenase ferredoxin reductase component: Varpa_2932.

This pathway is Nitrotoluene degradation - Variovorax paradoxus EPS.
KEGG pathway vpe00633
Class: Metabolism > Xenobiotics biodegradation and metabolism
